Glycerophospholipid metabolism in Escherichia coli O26 H11 str CVM10224 (part 2 of 2)
Subsystem of AGORA2 Escherichia coli O26 H11 str CVM10224, a genome-scale metabolic model of Escherichia coli O26 H11 str CVM10224, version 2.01. It holds 191 reactions and 30 genes.

99. anteisoheptadecanoyl-Phosphatidylglycerophosphate phosphohydrolase (PGPPAI17), EC 3.1.3.27
   H2O + Phosphatidylglycerophosphate (14-methyl-hexadecanoyl, anteiso-C17) -> Phosphatidylglycerol (14-methyl-hexadecanoyl, anteiso-C17) + phosphate  (cytosol)
   Genes: BC18_RS21195 or BC18_RS22395
   MetaNetX MNXR28723

100. anteisoheptadecanoyl-CDPdiacylglycerol-serine O-phosphatidyltransferase (PSSAAI17), EC 2.7.8.8
   CDP-1,2-dianteisoheptadecanoylglycerol (14-methyl-hexadecanoyl, anteiso-C17) + L-serine -> CMP + H+ + Phosphatidylserine (14-methyl-hexadecanoyl, anteiso-C17)  (cytosol)
   Genes: BC18_RS26480
   MetaNetX MNXR28684

101. anteisoheptadecanoyl-phosphatidylserine decarboxylase (PSDAI17), EC 4.1.1.65
   H+ + Phosphatidylserine (14-methyl-hexadecanoyl, anteiso-C17) -> CO2 + Phosphatidylethanolamine (14-methyl-hexadecanoyl, anteiso-C17)  (cytosol)
   Genes: BC18_RS11810
   MetaNetX MNXR28690

102. isotetradecanoyl-glycerol-3-phosphate O-acyltransferase (G3PATI14), EC 2.3.1.15
   Glycerol 3-phosphate + H+ + fa1coa,Iso-C14:0 CoA Isotetradecanoyl-CoA -> 1-isotetradecanoyl-sn-glycerol 3-phosphate (12-methyl-tridecanoyl, iso-C14) + CoA  (cytosol)
   Genes: BC18_RS18460 or (BC18_RS08780 and BC18_RS11165)
   MetaNetX MNXR28664

103. isotetradecanoyl-1-acylglycerol-3-phosphate O-acyltransferase (ACOAAGPATI14), EC 2.3.1.51
   1-isotetradecanoyl-sn-glycerol 3-phosphate (12-methyl-tridecanoyl, iso-C14) + fa1coa,Iso-C14:0 CoA Isotetradecanoyl-CoA -> CoA + H+ + 1,2-diisotetradecanoyl-sn-glycerol 3-phosphate (12-methyl-tridecanoyl, iso-C14)  (cytosol)
   Genes: BC18_RS16945
   MetaNetX MNXR28673

104. isotetradecanoyl-phosphatidate cytidylyltransferase (DASYNI14), EC 2.7.7.41
   CTP + H+ + 1,2-diisotetradecanoyl-sn-glycerol 3-phosphate (12-methyl-tridecanoyl, iso-C14) -> CDP-1,2-diisotetradecanoylglycerol (12-methyl-tridecanoyl, iso-C14) + Diphosphate  (cytosol)
   Genes: BC18_RS21965 or BC18_RS14160
   MetaNetX MNXR80503

105. isotetradecanoyl-CDPdiacylglycerolsn-glycerol-3-phosphate 3-phosphatidyltransferase (PGSAI14), EC 2.7.8.5
   CDP-1,2-diisotetradecanoylglycerol (12-methyl-tridecanoyl, iso-C14) + Glycerol 3-phosphate -> CMP + H+ + Phosphatidylglycerophosphate (12-methyltridecanoyl, iso-C14)  (cytosol)
   Genes: BC18_RS14155 or BC18_RS08605
   MetaNetX MNXR28718

106. isotetradecanoyl-Phosphatidylglycerophosphate phosphohydrolase (PGPPI14), EC 3.1.3.27
   H2O + Phosphatidylglycerophosphate (12-methyltridecanoyl, iso-C14) -> Phosphatidylglycerol (12-methyltridecanoyl, iso-C14) + phosphate  (cytosol)
   Genes: BC18_RS21195 or BC18_RS22395
   MetaNetX MNXR28724

107. isotetradecanoyl-CDPdiacylglycerol-serine O-phosphatidyltransferase (PSSAI14), EC 2.7.8.8
   CDP-1,2-diisotetradecanoylglycerol (12-methyl-tridecanoyl, iso-C14) + L-serine -> CMP + H+ + Phosphatidylserine (12-methyl-tridecanoyl, iso-C14)  (cytosol)
   Genes: BC18_RS26480
   MetaNetX MNXR28685

108. isotetradecanoyl-phosphatidylserine decarboxylase (PSDI14), EC 4.1.1.65
   H+ + Phosphatidylserine (12-methyl-tridecanoyl, iso-C14) -> CO2 + Phosphatidylethanolamine (12-methyl-tridecanoyl, iso-C14)  (cytosol)
   Genes: BC18_RS11810
   MetaNetX MNXR28691

109. isopentadecanoyl-glycerol-3-phosphate O-acyltransferase (G3PATI15), EC 2.3.1.15
   Glycerol 3-phosphate + H+ + fa3coa,Iso-C15:0 CoA Isopentadecanoyl-CoA -> 1-isopentadecanoyl-sn-glycerol 3-phosphate (13-methyl-tetradecanoyl, iso-C15) + CoA  (cytosol)
   Genes: BC18_RS18460 or (BC18_RS11165 and BC18_RS08780)
   MetaNetX MNXR28665

110. isopentadecanoyl-1-acylglycerol-3-phosphate O-acyltransferase (ACOAAGPATI15), EC 2.3.1.51
   1-isopentadecanoyl-sn-glycerol 3-phosphate (13-methyl-tetradecanoyl, iso-C15) + fa3coa,Iso-C15:0 CoA Isopentadecanoyl-CoA -> CoA + H+ + 1,2-diisopentadecanoyl-sn-glycerol 3-phosphate (13-methyl-tetradecanoyl, iso-C15)  (cytosol)
   Genes: BC18_RS16945
   MetaNetX MNXR28674

111. isopentadecanoyl-phosphatidate cytidylyltransferase (DASYNI15), EC 2.7.7.41
   CTP + H+ + 1,2-diisopentadecanoyl-sn-glycerol 3-phosphate (13-methyl-tetradecanoyl, iso-C15) -> CDP-1,2-diisopentadecanoylglycerol (13-methyl-tetradecanoyl, iso-C15) + Diphosphate  (cytosol)
   Genes: BC18_RS14160 or BC18_RS21965
   MetaNetX MNXR80504

112. isopentadecanoyl-CDPdiacylglycerolsn-glycerol-3-phosphate 3-phosphatidyltransferase (PGSAI15), EC 2.7.8.5
   CDP-1,2-diisopentadecanoylglycerol (13-methyl-tetradecanoyl, iso-C15) + Glycerol 3-phosphate -> CMP + H+ + Phosphatidylglycerophosphate (13-methyltetradecanoyl, iso-C15)  (cytosol)
   Genes: BC18_RS14155 or BC18_RS08605
   MetaNetX MNXR28719

113. isopentadecanoyl-Phosphatidylglycerophosphate phosphohydrolase (PGPPI15), EC 3.1.3.27
   H2O + Phosphatidylglycerophosphate (13-methyltetradecanoyl, iso-C15) -> Phosphatidylglycerol (13-methyltetradecanoyl, iso-C15) + phosphate  (cytosol)
   Genes: BC18_RS21195 or BC18_RS22395
   MetaNetX MNXR28725

114. isopentadecanoyl-CDPdiacylglycerol-serine O-phosphatidyltransferase (PSSAI15), EC 2.7.8.8
   CDP-1,2-diisopentadecanoylglycerol (13-methyl-tetradecanoyl, iso-C15) + L-serine -> CMP + H+ + Phosphatidylserine (13-methyl-tetradecanoyl, iso-C15)  (cytosol)
   Genes: BC18_RS26480
   MetaNetX MNXR28686

115. isopentadecanoyl-phosphatidylserine decarboxylase (PSDI15), EC 4.1.1.65
   H+ + Phosphatidylserine (13-methyl-tetradecanoyl, iso-C15) -> CO2 + Phosphatidylethanolamine (13-methyl-tetradecanoyl, iso-C15)  (cytosol)
   Genes: BC18_RS11810
   MetaNetX MNXR28692

116. isohexadecanoyl-glycerol-3-phosphate O-acyltransferase (G3PATI16), EC 2.3.1.15
   Glycerol 3-phosphate + H+ + fa6coa,Iso-C16:0 CoA Isohexadecanoyl-CoA -> 1-isohexadecanoyl-sn-glycerol 3-phosphate (14-methyl-pentadecanoyl, iso-C16) + CoA  (cytosol)
   Genes: BC18_RS18460 or (BC18_RS08780 and BC18_RS11165)
   MetaNetX MNXR28667

117. isohexadecanoyl-1-acylglycerol-3-phosphate O-acyltransferase (ACOAAGPATI16), EC 2.3.1.51
   1-isohexadecanoyl-sn-glycerol 3-phosphate (14-methyl-pentadecanoyl, iso-C16) + fa6coa,Iso-C16:0 CoA Isohexadecanoyl-CoA -> CoA + H+ + 1,2-diisohexadecanoyl-sn-glycerol 3-phosphate (14-methyl-pentadecanoyl, iso-C16)  (cytosol)
   Genes: BC18_RS16945
   MetaNetX MNXR28676

118. isohexadecanoyl-phosphatidate cytidylyltransferase (DASYNI16), EC 2.7.7.41
   CTP + H+ + 1,2-diisohexadecanoyl-sn-glycerol 3-phosphate (14-methyl-pentadecanoyl, iso-C16) -> CDP-1,2-diisohexadecanoylglycerol (14-methyl-pentadecanoyl, iso-C16) + Diphosphate  (cytosol)
   Genes: BC18_RS21965 or BC18_RS14160
   MetaNetX MNXR80506

119. isohexadecanoyl-CDPdiacylglycerolsn-glycerol-3-phosphate 3-phosphatidyltransferase (PGSAI16), EC 2.7.8.5
   CDP-1,2-diisohexadecanoylglycerol (14-methyl-pentadecanoyl, iso-C16) + Glycerol 3-phosphate -> CMP + H+ + Phosphatidylglycerophosphate (14-methylpentadecanoyl, iso-C16)  (cytosol)
   Genes: BC18_RS08605 or BC18_RS14155
   MetaNetX MNXR28721

120. isohexadecanoyl-Phosphatidylglycerophosphate phosphohydrolase (PGPPI16), EC 3.1.3.27
   H2O + Phosphatidylglycerophosphate (14-methylpentadecanoyl, iso-C16) -> Phosphatidylglycerol (14-methylpentadecanoyl, iso-C16) + phosphate  (cytosol)
   Genes: BC18_RS21195 or BC18_RS22395
   MetaNetX MNXR28727

121. isohexadecanoyl-CDPdiacylglycerol-serine O-phosphatidyltransferase (PSSAI16), EC 2.7.8.8
   CDP-1,2-diisohexadecanoylglycerol (14-methyl-pentadecanoyl, iso-C16) + L-serine -> CMP + H+ + Phosphatidylserine (14-methyl-pentadecanoyl, iso-C16)  (cytosol)
   Genes: BC18_RS26480
   MetaNetX MNXR28688

122. isohexadecanoyl-phosphatidylserine decarboxylase (PSDI16), EC 4.1.1.65
   H+ + Phosphatidylserine (14-methyl-pentadecanoyl, iso-C16) -> CO2 + Phosphatidylethanolamine (14-methyl-pentadecanoyl, iso-C16)  (cytosol)
   Genes: BC18_RS11810
   MetaNetX MNXR28694

123. isoheptadecanoyl-glycerol-3-phosphate O-acyltransferase (G3PATI17), EC 2.3.1.15
   Glycerol 3-phosphate + fa11coa, Iso-C17:0 CoA Isoheptadecanoyl-CoA -> 1-isoheptadecanoyl-sn-glycerol 3-phosphate (15-methyl-hexadecanoyl, iso-C17) + CoA  (cytosol)
   Genes: BC18_RS18460 or (BC18_RS08780 and BC18_RS11165)
   MetaNetX MNXR28662

124. isoheptadecanoyl-1-acylglycerol-3-phosphate O-acyltransferase (ACOAAGPATI17), EC 2.3.1.51
   1-isoheptadecanoyl-sn-glycerol 3-phosphate (15-methyl-hexadecanoyl, iso-C17) + fa11coa, Iso-C17:0 CoA Isoheptadecanoyl-CoA -> CoA + 1,2-diisoheptadecanoyl-sn-glycerol 3-phosphate (15-methyl-hexadecanoyl, iso-C17)  (cytosol)
   Genes: BC18_RS16945
   MetaNetX MNXR28672

125. isoheptadecanoyl-phosphatidate cytidylyltransferase (DASYNI17), EC 2.7.7.41
   CTP + H+ + 1,2-diisoheptadecanoyl-sn-glycerol 3-phosphate (15-methyl-hexadecanoyl, iso-C17) -> CDP-1,2-diisoheptadecanoylglycerol (15-methyl-hexadecanoyl, iso-C17) + Diphosphate  (cytosol)
   Genes: BC18_RS14160 or BC18_RS21965
   MetaNetX MNXR80501

126. isoheptadecanoyl-CDPdiacylglycerolsn-glycerol-3-phosphate 3-phosphatidyltransferase (PGSAI17), EC 2.7.8.5
   CDP-1,2-diisoheptadecanoylglycerol (15-methyl-hexadecanoyl, iso-C17) + Glycerol 3-phosphate -> CMP + H+ + Phosphatidylglycerophosphate (15-methyl-hexadecanoyl, iso-C17)  (cytosol)
   Genes: BC18_RS14155 or BC18_RS08605
   MetaNetX MNXR28716

127. isoheptadecanoyl-Phosphatidylglycerophosphate phosphohydrolase (PGPPI17), EC 3.1.3.27
   H2O + Phosphatidylglycerophosphate (15-methyl-hexadecanoyl, iso-C17) -> Phosphatidylglycerol (15-methyl-hexadecanoyl, iso-C17) + phosphate  (cytosol)
   Genes: BC18_RS21195 or BC18_RS22395
   MetaNetX MNXR28722

128. isoheptadecanoyl-CDPdiacylglycerol-serine O-phosphatidyltransferase (PSSAI17), EC 2.7.8.8
   CDP-1,2-diisoheptadecanoylglycerol (15-methyl-hexadecanoyl, iso-C17) + L-serine -> CMP + H+ + Phosphatidylserine (15-methyl-hexadecanoyl, iso-C17)  (cytosol)
   Genes: BC18_RS26480
   MetaNetX MNXR28683

129. isoheptadecanoyl-phosphatidylserine decarboxylase (PSDI17), EC 4.1.1.65
   H+ + Phosphatidylserine (15-methyl-hexadecanoyl, iso-C17) -> CO2 + Phosphatidylethanolamine (15-methyl-hexadecanoyl, iso-C17)  (cytosol)
   Genes: BC18_RS11810
   MetaNetX MNXR28689

130. glycerol-3-phosphate cytidylyltransferase (G3PCT), EC 2.7.7.39
   CTP + Glycerol 3-phosphate + H+ -> CDPglycerol + Diphosphate  (cytosol)
   Genes: BC18_RS04525
   MetaNetX MNXR99874

131. Glycerol-3-Phosphate Dehydrogenase (NAD) (G3PD1), EC 1.1.1.94
   Glycerol 3-phosphate + NAD+ <-> Dihydroxyacetone phosphate + H+ + NADH  (cytosol)
   Genes: BC18_RS15345
   MetaNetX MNXR2438

132. Alkaline Phosphatase (ALKP), EC 3.1.3.1
   Dihydroxyacetone phosphate + H2O -> glycerone + phosphate  (cytosol)
   Genes: BC18_RS21370
   MetaNetX MNXR662

133. glycerol-3-phosphate dehydrogenase (NADP) (G3PD2), EC 1.1.1.94
   Glycerol 3-phosphate + NADP+ -> Dihydroxyacetone phosphate + H+ + NADPH  (cytosol)
   Genes: BC18_RS15345
   Rhea 11099; KEGG R00844; MetaNetX MNXR99877

134. glycerol-3-phosphate dehydrogenase (ubiquinone-8) (G3PD5), EC 1.1.99.5
   Glycerol 3-phosphate + Ubiquinone-8 -> Dihydroxyacetone phosphate + Ubiquinol-8  (cytosol)
   Genes: BC18_RS20080 or (BC18_RS23920 and BC18_RS23925)
   MetaNetX MNXR69074

135. glycerol-3-phosphate dehydrogenase (menaquinone-8) (G3PD6), EC 1.1.99.5
   Glycerol 3-phosphate + Menaquinone 8 -> Dihydroxyacetone phosphate + Menaquinol 8  (cytosol)
   Genes: BC18_RS20080 or (BC18_RS23920 and BC18_RS23925)
   MetaNetX MNXR26706

136. glycerol-3-phosphate dehydrogenase (demethylmenaquinone-8) (G3PD7), EC 1.1.99.5
   2-Demethylmenaquinone 8 + Glycerol 3-phosphate -> 2-Demethylmenaquinol 8 + Dihydroxyacetone phosphate  (cytosol)
   Genes: BC18_RS20080 or (BC18_RS23920 and BC18_RS23925)
   MetaNetX MNXR69075

137. glycerol 3 phosphate dehydrogenase FAD irreversible (G3PD8i)
   FAD + Glycerol 3-phosphate -> Dihydroxyacetone phosphate + FADH2  (cytosol)
   Genes: BC18_RS23925 or BC18_RS20080 or BC18_RS23920

138. Phosphatidylserine syntase (n-C14:0) (PSSA140), EC 2.7.8.8
   CDP-1,2-ditetradecanoylglycerol + L-serine -> CMP + H+ + phosphatidylserine (ditetradecanoyl, n-C14:0)  (cytosol)
   Genes: BC18_RS26480
   MetaNetX MNXR69813

139. Phosphatidylserine decarboxylase (n-C14:0) (PSD140), EC 4.1.1.65
   H+ + phosphatidylserine (ditetradecanoyl, n-C14:0) -> CO2 + phosphatidylethanolamine (ditetradecanoyl, n-C14:0)  (cytosol)
   Genes: BC18_RS11810
   MetaNetX MNXR69802

140. 6-carboxyhexanoate-CoA ligase (CHCOAL), EC 6.2.1.14
   ATP + CoA + Pimelate -> AMP + Pimeloyl-CoA + Diphosphate  (cytosol)
   MetaNetX MNXR1141

141. diacylglycerol kinase (n-C12:0) (DAGK120), EC 2.7.1.107
   1,2-Diacyl-sn-glycerol (didodecanoyl, n-C12:0) + ATP -> ADP + H+ + 1,2-didodecanoyl-sn-glycerol 3-phosphate  (cytosol)
   Genes: BC18_RS18455 or BC18_RS06795
   MetaNetX MNXR94179

142. diacylglycerol kinase (n-C14:0) (DAGK140), EC 2.7.1.107
   1,2-Diacyl-sn-glycerol (ditetradecanoyl, n-C14:0) + ATP -> ADP + H+ + 1,2-ditetradecanoyl-sn-glycerol 3-phosphate  (cytosol)
   Genes: BC18_RS18455 or BC18_RS06795
   MetaNetX MNXR94180

143. diacylglycerol kinase (n-C14:1) (DAGK141), EC 2.7.1.107
   1,2-Diacyl-sn-glycerol (ditetradec-7-enoyl, n-C14:1) + ATP -> ADP + H+ + 1,2-ditetradec-7-enoyl-sn-glycerol 3-phosphate  (cytosol)
   Genes: BC18_RS18455 or BC18_RS06795
   MetaNetX MNXR94181

144. diacylglycerol kinase (n-C16:0) (DAGK160), EC 2.7.1.107
   1,2-Diacyl-sn-glycerol (dihexadecanoyl, n-C16:0) + ATP -> ADP + H+ + 1,2-dihexadecanoyl-sn-glycerol 3-phosphate  (cytosol)
   Genes: BC18_RS06795 or BC18_RS18455
   MetaNetX MNXR82117

145. diacylglycerol kinase (n-C16:1) (DAGK161), EC 2.7.1.107
   1,2-Diacyl-sn-glycerol (dihexadec-9-enoyl, n-C16:1) + ATP -> ADP + H+ + 1,2-dihexadec-9-enoyl-sn-glycerol 3-phosphate  (cytosol)
   Genes: BC18_RS06795 or BC18_RS18455
   MetaNetX MNXR94182

146. diacylglycerol kinase (n-C18:0) (DAGK180), EC 2.7.1.107
   1,2-Diacyl-sn-glycerol (dioctadecanoyl, n-C18:0) + ATP -> ADP + H+ + 1,2-dioctadecanoyl-sn-glycerol 3-phosphate  (cytosol)
   Genes: BC18_RS18455 or BC18_RS06795
   MetaNetX MNXR94183

147. diacylglycerol kinase (n-C18:1) (DAGK181), EC 2.7.1.107
   1,2-Diacyl-sn-glycerol (dioctadec-11-enoyl, n-C18:1) + ATP -> ADP + H+ + 1,2-dioctadec-11-enoyl-sn-glycerol 3-phosphate  (cytosol)
   Genes: BC18_RS06795 or BC18_RS18455
   MetaNetX MNXR94184

148. Glycerophosphodiester Phosphodiesterase (Glycerophosphocholine) (GPDDA1), EC 3.1.4.2, 3.1.4.46
   sn-Glycero-3-phosphocholine + H2O -> Choline + Glycerol 3-phosphate + H+  (cytosol)
   Genes: BC18_RS19965 or BC18_RS23910
   Rhea 16064; KEGG R01030; MetaNetX MNXR100410

149. anteisoheptadecanoyl-Diacylglycerol kinase (IAHDGK), EC 2.7.1.107
   1,2-Dianteisoheptadecanoyl-sn-glycerol + ATP -> ADP + H+ + 1,2-dianteisoheptadecanoyl-sn-glycerol 3-phosphate (14-methyl-hexadecanoyl, anteiso-C17)  (cytosol)
   Genes: BC18_RS06795 or BC18_RS18455
   MetaNetX MNXR28711

150. anteisopentadecanoyl-Diacylglycerol kinase (IAPDGK), EC 2.7.1.107
   1,2-Dianteisopentadecanoyl-sn-glycerol + ATP -> ADP + H+ + 1,2-dianteisopentadecanoyl-sn-glycerol 3-phosphate (12-methyl-tetradecanoyl, anteiso-C15)  (cytosol)
   Genes: BC18_RS18455 or BC18_RS06795
   MetaNetX MNXR28714

151. isoheptadecanoyl-Diacylglycerol kinase (IHDGK), EC 2.7.1.107
   1,2-Diisoheptadecanoyl-sn-glycerol + ATP -> ADP + H+ + 1,2-diisoheptadecanoyl-sn-glycerol 3-phosphate (15-methyl-hexadecanoyl, iso-C17)  (cytosol)
   Genes: BC18_RS06795 or BC18_RS18455
   MetaNetX MNXR28710

152. isohexadecanoyl-Diacylglycerol kinase (IHXDGK), EC 2.7.1.107
   1,2-Diisohexadecanoyl-sn-glycerol + ATP -> ADP + H+ + 1,2-diisohexadecanoyl-sn-glycerol 3-phosphate (14-methyl-pentadecanoyl, iso-C16)  (cytosol)
   Genes: BC18_RS18455 or BC18_RS06795
   MetaNetX MNXR28715

153. isopentadecanoyl-Diacylglycerol kinase (IPDGK), EC 2.7.1.107
   1,2-Diisopentadecanoyl-sn-glycerol + ATP -> ADP + H+ + 1,2-diisopentadecanoyl-sn-glycerol 3-phosphate (13-methyl-tetradecanoyl, iso-C15)  (cytosol)
   Genes: BC18_RS18455 or BC18_RS06795
   MetaNetX MNXR28713

154. isotetradecanoyl-Diacylglycerol kinase (ITDGK), EC 2.7.1.107
   1,2-Diisotetradecanoyl-sn-glycerol + ATP -> ADP + H+ + 1,2-diisotetradecanoyl-sn-glycerol 3-phosphate (12-methyl-tridecanoyl, iso-C14)  (cytosol)
   Genes: BC18_RS18455 or BC18_RS06795
   MetaNetX MNXR28712

155. Lysophospholipase L1 (2-acylglycerophosphoethanolamine, n-C12:0) (LPLIPAL1E120), EC 3.1.1.5
   1-Acyl-sn-glycero-3-phosphoethanolamine (n-C12:0) + H2O -> laurate + sn-Glycero-3-phosphoethanolamine + H+  (cytosol)
   Genes: BC18_RS16450
   MetaNetX MNXR94194

156. Glycerophosphodiester phosphodiesterase (Glycerophosphoethanolamine) (GPDDA2), EC 3.1.4.46
   sn-Glycero-3-phosphoethanolamine + H2O -> Ethanolamine + Glycerol 3-phosphate + H+  (cytosol)
   Genes: BC18_RS19965 or BC18_RS23910
   MetaNetX MNXR2803

157. Lysophospholipase L1 (2-acylglycerophosphoethanolamine, n-C14:0) (LPLIPAL1E140), EC 3.1.1.5
   1-Acyl-sn-glycero-3-phosphoethanolamine (n-C14:0) + H2O -> sn-Glycero-3-phosphoethanolamine + H+ + tetradecanoate (n-C14:0)  (cytosol)
   Genes: BC18_RS16450
   MetaNetX MNXR3277

158. Lysophospholipase L1 (2-acylglycerophosphoethanolamine, n-C14:1) (LPLIPAL1E141), EC 3.1.1.5
   1-Acyl-sn-glycero-3-phosphoethanolamine (n-C14:1) + H2O -> sn-Glycero-3-phosphoethanolamine + H+ + tetradecenoate (n-C14:1)  (cytosol)
   Genes: BC18_RS16450
   MetaNetX MNXR94195

159. Lysophospholipase L1 (2-acylglycerophosphoethanolamine, n-C16:0) (LPLIPAL1E160), EC 3.1.1.5
   1-Acyl-sn-glycero-3-phosphoethanolamine (n-C16:0) + H2O -> sn-Glycero-3-phosphoethanolamine + H+ + Hexadecanoate (n-C16:0)  (cytosol)
   Genes: BC18_RS16450
   MetaNetX MNXR3279

160. Lysophospholipase L1 (2-acylglycerophosphoethanolamine, n-C16:1) (LPLIPAL1E161), EC 3.1.1.5
   1-Acyl-sn-glycero-3-phosphoethanolamine (n-C16:1) + H2O -> sn-Glycero-3-phosphoethanolamine + H+ + Hexadecenoate (n-C16:1)  (cytosol)
   Genes: BC18_RS16450
   MetaNetX MNXR94196

161. Lysophospholipase L1 (2-acylglycerophosphoethanolamine, n-C18:0) (LPLIPAL1E180), EC 3.1.1.5
   1-Acyl-sn-glycero-3-phosphoethanolamine (n-C18:0) + H2O -> sn-Glycero-3-phosphoethanolamine + H+ + octadecanoate (n-C18:0)  (cytosol)
   Genes: BC18_RS16450
   MetaNetX MNXR80382

162. Lysophospholipase L1 (2-acylglycerophosphoethanolamine, n-C18:1) (LPLIPAL1E181), EC 3.1.1.5
   1-Acyl-sn-glycero-3-phosphoethanolamine (n-C18:1) + H2O -> sn-Glycero-3-phosphoethanolamine + H+ + octadecenoate (n-C18:1)  (cytosol)
   Genes: BC18_RS16450
   MetaNetX MNXR80383

163. Lysophospholipase L1 (2-acylglycerophosphoglycerol, n-C12:0) (LPLIPAL1G120), EC 3.1.1.5
   1-Acyl-sn-glycero-3-phosphoglycerol (n-C12:0) + H2O -> laurate + Glycerophosphoglycerol + H+  (cytosol)
   Genes: BC18_RS16450
   MetaNetX MNXR94197

164. Glycerophosphodiester phosphodiesterase (Glycerophosphoglycerol) (GPDDA4), EC 3.1.4.46
   Glycerophosphoglycerol + H2O -> Glycerol 3-phosphate + Glycerol + H+  (cytosol)
   Genes: BC18_RS19965 or BC18_RS23910
   MetaNetX MNXR69183

165. Lysophospholipase L1 (2-acylglycerophosphoglycerol, n-C14:0) (LPLIPAL1G140), EC 3.1.1.5
   1-Acyl-sn-glycero-3-phosphoglycerol (n-C14:0) + H2O -> Glycerophosphoglycerol + H+ + tetradecanoate (n-C14:0)  (cytosol)
   Genes: BC18_RS16450
   MetaNetX MNXR94198

166. Lysophospholipase L1 (2-acylglycerophosphoglycerol, n-C14:1) (LPLIPAL1G141), EC 3.1.1.5
   1-Acyl-sn-glycero-3-phosphoglycerol (n-C14:1) + H2O -> Glycerophosphoglycerol + H+ + tetradecenoate (n-C14:1)  (cytosol)
   Genes: BC18_RS16450
   MetaNetX MNXR94199

167. Lysophospholipase L1 (2-acylglycerophosphoglycerol, n-C16:0) (LPLIPAL1G160), EC 3.1.1.5
   1-Acyl-sn-glycero-3-phosphoglycerol (n-C16:0) + H2O -> Glycerophosphoglycerol + H+ + Hexadecanoate (n-C16:0)  (cytosol)
   Genes: BC18_RS16450
   MetaNetX MNXR94200

168. Lysophospholipase L1 (2-acylglycerophosphoglycerol, n-C16:1) (LPLIPAL1G161), EC 3.1.1.5
   1-Acyl-sn-glycero-3-phosphoglycerol (n-C16:1) + H2O -> Glycerophosphoglycerol + H+ + Hexadecenoate (n-C16:1)  (cytosol)
   Genes: BC18_RS16450
   MetaNetX MNXR94201

169. Lysophospholipase L1 (2-acylglycerophosphoglycerol, n-C18:0) (LPLIPAL1G180), EC 3.1.1.5
   1-Acyl-sn-glycero-3-phosphoglycerol (n-C18:0) + H2O -> Glycerophosphoglycerol + H+ + octadecanoate (n-C18:0)  (cytosol)
   Genes: BC18_RS16450
   MetaNetX MNXR94202

170. Lysophospholipase L1 (2-acylglycerophosphoglycerol, n-C18:1) (LPLIPAL1G181), EC 3.1.1.5
   1-Acyl-sn-glycero-3-phosphoglycerol (n-C18:1) + H2O -> Glycerophosphoglycerol + H+ + octadecenoate (n-C18:1)  (cytosol)
   Genes: BC18_RS16450
   MetaNetX MNXR69346

171. Lysophospholipase L2 (2-acylglycerophosphotidate, n-C12:0) (LPLIPAL2A120), EC 3.1.1.5
   2-dodecanoyl-sn-glycerol 3-phosphate + H2O -> laurate + Glycerol 3-phosphate + 2 H+  (cytosol)
   Genes: BC18_RS16450
   MetaNetX MNXR69347

172. Lysophospholipase L2 (2-acylglycerophosphotidate, n-C14:0) (LPLIPAL2A140), EC 3.1.1.5
   2-tetradecanoyl-sn-glycerol 3-phosphate + H2O -> Glycerol 3-phosphate + 2 H+ + tetradecanoate (n-C14:0)  (cytosol)
   Genes: BC18_RS16450
   MetaNetX MNXR69348

173. Lysophospholipase L2 (2-acylglycerophosphotidate, n-C14:1) (LPLIPAL2A141), EC 3.1.1.5
   2-tetradec-7-enoyl-sn-glycerol 3-phosphate + H2O -> Glycerol 3-phosphate + 2 H+ + tetradecenoate (n-C14:1)  (cytosol)
   Genes: BC18_RS16450
   MetaNetX MNXR69349

174. Lysophospholipase L2 (2-acylglycerophosphotidate, n-C16:0) (LPLIPAL2A160), EC 3.1.1.5
   2-hexadecanoyl-sn-glycerol 3-phosphate + H2O -> Glycerol 3-phosphate + 2 H+ + Hexadecanoate (n-C16:0)  (cytosol)
   Genes: BC18_RS16450
   MetaNetX MNXR83224

175. Lysophospholipase L2 (2-acylglycerophosphotidate, n-C16:1) (LPLIPAL2A161), EC 3.1.1.5
   2-hexadec-9-enoyl-sn-glycerol 3-phosphate + H2O -> Glycerol 3-phosphate + 2 H+ + Hexadecenoate (n-C16:1)  (cytosol)
   Genes: BC18_RS16450
   MetaNetX MNXR80385

176. Lysophospholipase L2 (2-acylglycerophosphotidate, n-C18:0) (LPLIPAL2A180), EC 3.1.1.5
   2-octadecanoyl-sn-glycerol 3-phosphate + H2O -> Glycerol 3-phosphate + 2 H+ + octadecanoate (n-C18:0)  (cytosol)
   Genes: BC18_RS16450
   MetaNetX MNXR83225

177. Lysophospholipase L2 (2-acylglycerophosphotidate, n-C18:1) (LPLIPAL2A181), EC 3.1.1.5
   2-octadec-11-enoyl-sn-glycerol 3-phosphate + H2O -> Glycerol 3-phosphate + 2 H+ + octadecenoate (n-C18:1)  (cytosol)
   Genes: BC18_RS16450
   MetaNetX MNXR69352

178. Lysophospholipase L2 (2-acylglycerophosphoethanolamine, n-C12:0) (LPLIPAL2E120), EC 3.1.1.5
   2-Acyl-sn-glycero-3-phosphoethanolamine (n-C12:0) + H2O -> laurate + sn-Glycero-3-phosphoethanolamine + H+  (cytosol)
   Genes: BC18_RS16450
   MetaNetX MNXR94217

179. Lysophospholipase L2 (2-acylglycerophosphoethanolamine, n-C14:0) (LPLIPAL2E140), EC 3.1.1.5
   2-Acyl-sn-glycero-3-phosphoethanolamine (n-C14:0) + H2O -> sn-Glycero-3-phosphoethanolamine + H+ + tetradecanoate (n-C14:0)  (cytosol)
   Genes: BC18_RS16450
   MetaNetX MNXR3312

180. Lysophospholipase L2 (2-acylglycerophosphoethanolamine, n-C14:1) (LPLIPAL2E141), EC 3.1.1.5
   2-Acyl-sn-glycero-3-phosphoethanolamine (n-C14:1) + H2O -> sn-Glycero-3-phosphoethanolamine + H+ + tetradecenoate (n-C14:1)  (cytosol)
   Genes: BC18_RS16450
   MetaNetX MNXR94218

181. Lysophospholipase L2 (2-acylglycerophosphoethanolamine, n-C16:0) (LPLIPAL2E160), EC 3.1.1.5
   2-Acyl-sn-glycero-3-phosphoethanolamine (n-C16:0) + H2O -> sn-Glycero-3-phosphoethanolamine + H+ + Hexadecanoate (n-C16:0)  (cytosol)
   Genes: BC18_RS16450
   MetaNetX MNXR69370

182. Lysophospholipase L2 (2-acylglycerophosphoethanolamine, n-C16:1) (LPLIPAL2E161), EC 3.1.1.5
   2-Acyl-sn-glycero-3-phosphoethanolamine (n-C16:1) + H2O -> sn-Glycero-3-phosphoethanolamine + H+ + Hexadecenoate (n-C16:1)  (cytosol)
   Genes: BC18_RS16450
   MetaNetX MNXR94219

183. Lysophospholipase L2 (2-acylglycerophosphoethanolamine, n-C18:0) (LPLIPAL2E180), EC 3.1.1.5
   2-Acyl-sn-glycero-3-phosphoethanolamine (n-C18:0) + H2O -> sn-Glycero-3-phosphoethanolamine + H+ + octadecanoate (n-C18:0)  (cytosol)
   Genes: BC18_RS16450
   MetaNetX MNXR69371

184. Lysophospholipase L2 (2-acylglycerophosphoethanolamine, n-C18:1) (LPLIPAL2E181), EC 3.1.1.5
   2-Acyl-sn-glycero-3-phosphoethanolamine (n-C18:1) + H2O -> sn-Glycero-3-phosphoethanolamine + H+ + octadecenoate (n-C18:1)  (cytosol)
   Genes: BC18_RS16450
   MetaNetX MNXR94220

185. Lysophospholipase L2 (2-acylglycerophosphoglycerol, n-C12:0) (LPLIPAL2G120), EC 3.1.1.5
   2-Acyl-sn-glycero-3-phosphoglycerol (n-C12:0) + H2O -> laurate + Glycerophosphoglycerol + H+  (cytosol)
   Genes: BC18_RS16450
   MetaNetX MNXR94221

186. Lysophospholipase L2 (2-acylglycerophosphoglycerol, n-C14:0) (LPLIPAL2G140), EC 3.1.1.5
   2-Acyl-sn-glycero-3-phosphoglycerol (n-C14:0) + H2O -> Glycerophosphoglycerol + H+ + tetradecanoate (n-C14:0)  (cytosol)
   Genes: BC18_RS16450
   MetaNetX MNXR94222

187. Lysophospholipase L2 (2-acylglycerophosphoglycerol, n-C14:1) (LPLIPAL2G141), EC 3.1.1.5
   2-Acyl-sn-glycero-3-phosphoglycerol (n-C14:1) + H2O -> Glycerophosphoglycerol + H+ + tetradecenoate (n-C14:1)  (cytosol)
   Genes: BC18_RS16450
   MetaNetX MNXR94223

188. Lysophospholipase L2 (2-acylglycerophosphoglycerol, n-C16:0) (LPLIPAL2G160), EC 3.1.1.5
   2-Acyl-sn-glycero-3-phosphoglycerol (n-C16:0) + H2O -> Glycerophosphoglycerol + H+ + Hexadecanoate (n-C16:0)  (cytosol)
   Genes: BC18_RS16450
   MetaNetX MNXR94224

189. Lysophospholipase L2 (2-acylglycerophosphoglycerol, n-C16:1) (LPLIPAL2G161), EC 3.1.1.5
   2-Acyl-sn-glycero-3-phosphoglycerol (n-C16:1) + H2O -> Glycerophosphoglycerol + H+ + Hexadecenoate (n-C16:1)  (cytosol)
   Genes: BC18_RS16450
   MetaNetX MNXR94225

190. Lysophospholipase L2 (2-acylglycerophosphoglycerol, n-C18:0) (LPLIPAL2G180), EC 3.1.1.5
   2-Acyl-sn-glycero-3-phosphoglycerol (n-C18:0) + H2O -> Glycerophosphoglycerol + H+ + octadecanoate (n-C18:0)  (cytosol)
   Genes: BC18_RS16450
   MetaNetX MNXR94226

191. Lysophospholipase L2 (2-acylglycerophosphoglycerol, n-C18:1) (LPLIPAL2G181), EC 3.1.1.5
   2-Acyl-sn-glycero-3-phosphoglycerol (n-C18:1) + H2O -> Glycerophosphoglycerol + H+ + octadecenoate (n-C18:1)  (cytosol)
   Genes: BC18_RS16450
   MetaNetX MNXR94227